Thiamine metabolism in Latilactobacillus curvatus
Subsystem of Latilactobacillus_curvatus_ELA204023__testmultiplegenomes.RAST.fbamodel (TheMEMOLab/SalmonMicrobialGenomeAtlas_SMGA), a genome-scale metabolic model of Latilactobacillus curvatus. It holds 5 reactions and 5 genes.
The model file names no subsystems; reactions are grouped by the subsystem or pathway that their identifiers have in BiGG, VMH, KEGG or MetaCyc, so a group may be only a fragment of its pathway.

- ATP + Toxopyrimidine => ADP + H+ + 4-Amino-5-phosphomethyl-2-methylpyrimidine in the cytosol_0. ATP:4-amino-5-hydroxymethyl-2-methylpyrimidine 5-phosphotransferase (EC 2.7.1.49), encoded by (Latilactobacillus_curvatus_ELA204023__testmultiplegenomes.RAST.CDS.43 or Latilactobacillus_curvatus_ELA204023__testmultiplegenomes.RAST.CDS.1010 or Latilactobacillus_curvatus_ELA204023__testmultiplegenomes.RAST.CDS.245) or Latilactobacillus_curvatus_ELA204023__testmultiplegenomes.RAST.CDS.245.
- ATP + H+ + 4-Amino-5-phosphomethyl-2-methylpyrimidine => ADP + 4-Amino-2-methyl-5-diphosphomethylpyrimidine in the cytosol_0. ATP:4-amino-2-methyl-5-phosphomethylpyrimidine phosphotransferase (EC 2.7.4.7), encoded by Latilactobacillus_curvatus_ELA204023__testmultiplegenomes.RAST.CDS.43 or Latilactobacillus_curvatus_ELA204023__testmultiplegenomes.RAST.CDS.1010 or Latilactobacillus_curvatus_ELA204023__testmultiplegenomes.RAST.CDS.245.
- 4-Methyl-5--2-phosphoethyl-thiazole + 4-Amino-2-methyl-5-diphosphomethylpyrimidine => PPi + Thiamine phosphate in the cytosol_0. 2 methyl 4 amino 5 hydroxymethylpyrimidine diphosphate 4 methyl 5 2 phosphoethyl thiazole 2 methyl 4 aminopyridine 5 methenyltransferase (EC 2.5.1.3), encoded by Latilactobacillus_curvatus_ELA204023__testmultiplegenomes.RAST.CDS.1008.
- 2 H+ + 4-Amino-2-methyl-5-diphosphomethylpyrimidine + 2-(2-Carboxy-4-methylthiazol-5-yl)ethyl phosphate => CO2 + PPi + Thiamine phosphate in the cytosol_0. thiamine phosphate diphosphorylase (EC 2.5.1.3), encoded by Latilactobacillus_curvatus_ELA204023__testmultiplegenomes.RAST.CDS.1008.
- ATP + Thiamin => AMP + TPP + H+ in the cytosol_0. ATP thiamine diphosphotransferase (EC 2.7.6.2), encoded by Latilactobacillus_curvatus_ELA204023__testmultiplegenomes.RAST.CDS.1502.

Genes: Latilactobacillus_curvatus_ELA204023__testmultiplegenomes.RAST.CDS.1008, Latilactobacillus_curvatus_ELA204023__testmultiplegenomes.RAST.CDS.43, Latilactobacillus_curvatus_ELA204023__testmultiplegenomes.RAST.CDS.1010, Latilactobacillus_curvatus_ELA204023__testmultiplegenomes.RAST.CDS.245, Latilactobacillus_curvatus_ELA204023__testmultiplegenomes.RAST.CDS.1502